Tetrahydrobiopterin metabolism in Streptococcus agalactiae SS1218
Subsystem of AGORA2 Streptococcus agalactiae SS1218, a genome-scale metabolic model of Streptococcus agalactiae SS1218, version 2.01. It holds 3 reactions and 3 genes.

1. 6, 7-Dihydropteridine Reductase, EC 1.5.1.34
   6,7-dihydrobiopterin + proton + Nicotinamide adenine dinucleotide - reduced -> Nicotinamide adenine dinucleotide + 5,6,7,8-tetrahydrobiopterin  (cytosol)
   Genes: QZ03_RS06250 or QZ03_RS05355

2. GTP Cyclohydrolase I, EC 3.5.4.16
   GTP + Water -> 7,8-dihydroneopterin 3-triphosphate(4-) + Formate + proton  (cytosol)
   Genes: 1266068.3.1000_1.peg

3. NADPH:6, 7-Dihydropteridine Oxidoreductase Ec:1.5.1.34
   6,7-dihydrobiopterin + proton + Nicotinamide adenine dinucleotide phosphate - reduced -> Nicotinamide adenine dinucleotide phosphate + 5,6,7,8-tetrahydrobiopterin  (cytosol)
   Genes: QZ03_RS06250 or QZ03_RS05355